bin1 (pavan-kumar-s/community_modelling): reductive monocarboxylic acid cycle
Organism: an organism or community that the file does not name
3 reactions and 3 genes.

- CoA + 2-Oxobutyrate -> Formate + Propionyl-CoA in the cytosol. propanoyl-CoA:formate C-propanoyltransferase (EC 2.3.1.54), encoded by NODE_1_516986_519277 or NODE_12_188225_185970.
- Pyruvate + CoA -> Formate + Acetyl-CoA in the cytosol. Acetyl-CoA:formate C-acetyltransferase (EC 2.3.1.54), encoded by NODE_1_516986_519277 or NODE_12_188225_185970.
- H+ + CO2 + Acetyl-CoA + 2 Reducedferredoxin <-> Pyruvate + CoA + 2 Oxidizedferredoxin in the cytosol. pyruvate ferredoxin oxidoreductase (EC 1.2.7.1), encoded by NODE_1_804922_801368.

Genes: NODE_1_516986_519277, NODE_12_188225_185970, NODE_1_804922_801368